One subsystem of Vibrio-natriegens-CCUG16371-LB-M9 (27410/27410-2020-group-project-group-7_vibrio-natriegens), a genome-scale metabolic model of Vibrio natriegens: 8 reactions and 6 genes.
The model file names no subsystems; reactions are grouped by the subsystem or pathway that their identifiers have in BiGG, VMH, KEGG or MetaCyc, so a group may be only a fragment of its pathway.

1. D Lysine2 oxoglutarate aminotransferase
   2-Oxoglutarate + D-Lysine <-> D-Glutamate + 6-Amino-2-oxohexanoate  (cytosol)
   Genes: WP_081281074.1

2. D Lysinepyruvate aminotransferase
   Pyruvate + D-Lysine <-> D-Alanine + 6-Amino-2-oxohexanoate  (cytosol)
   Genes: WP_081281074.1

3. Lysine oxygenase, EC 1.13.12.2
   L-Lysine + O2 -> CO2 + H+ + H2O + 5-Aminopentanamide  (cytosol)

4. APENTAMAH, EC 3.5.1.30
   H2O + 5-Aminopentanamide -> 5-Aminopentanoate + Ammonia  (cytosol)
   Genes: WP_014230963.1

5. 5-aminopentanoate:2-oxoglutarate aminotransferase, EC 2.6.1.48
   2-Oxoglutarate + 5-Aminopentanoate <-> L-Glutamate + 5-Oxopentanoate  (cytosol)
   Genes: WP_065303882.1

6. Glutarate-semialdehyde:NAD+ oxidoreductase, EC 1.2.1.20
   H2O + NAD+ + 5-Oxopentanoate -> 2 H+ + NADH + Glutarate  (cytosol)
   Genes: WP_014233736.1 or WP_065303803.1

7. Glutaryl-CoA synthetase, EC 6.2.1.6
   ATP + CoA + Glutarate -> ADP + Phosphate + Glutaryl-CoA  (cytosol)
   Genes: WP_014231153.1

8. Glutaryl-CoA dehydrogenase (citosol), EC 1.3.99.7
   FAD + H+ + Glutaryl-CoA -> Crotonoyl-CoA + CO2 + FADH2  (cytosol)

Genes: WP_014230963.1, WP_065303882.1, WP_081281074.1, WP_014231153.1, WP_014233736.1, WP_065303803.1

Subsystem: Lysine metabolism